One subsystem of Lactobacillus plantarum strain Nizo2029 (Tjmoutinho/Lactobacillus), a genome-scale metabolic model of Lactiplantibacillus plantarum: 3 reactions and 2 genes.
The model file names no subsystems; reactions are grouped by the subsystem or pathway that their identifiers have in BiGG, VMH, KEGG or MetaCyc, so a group may be only a fragment of its pathway.

1. GTP 7,8-8,9-dihydrolase, EC 3.5.4.16
   H2O + GTP → Formate + H+ + 7,8-Dihydroneopterin 3'-triphosphate  (cytosol)
   Genes: 1590_._231_._peg_._2687 or 1590_._231_._peg_._2008

2. 1,4-dihydroxy-2-naphthoate octaprenyltransferase, EC 2.5.1.74
   1-4-Dihydroxy-2-naphthoate + Farnesylfarnesylgeraniol → CO2 + PPi + 2-Demethylmenaquinol 8  (cytosol)

3. S-adenosylmethione:2-demthylmenaquinole methyltransferase (menaquinone 8), EC 2.1.1.163
   S-Adenosyl-L-methionine + 2-Demethylmenaquinol 8 → S-Adenosyl-homocysteine + H+ + Menaquinol 8  (cytosol)

Genes: 1590_._231_._peg_._2687, 1590_._231_._peg_._2008

Subsystem: superpathway of chorismate metabolism